# Taurine and hypotaurine metabolism - Burkholderia cenocepacia HI2424
KEGG pathway bch00430
Organism: Burkholderia cenocepacia HI2424 (Prokaryotes > Bacteria > Betaproteobacteria > Burkholderia)
Projected from a reference pathway through KEGG orthologs, so not all of it need apply to this organism.
Class: Metabolism > Metabolism of other amino acids

[Phosphate acetyltransferase-acetate kinase pathway, acetyl-CoA => acetate (module M00579, complete in this genome)]
(1) Acetyl-CoA <=> Acetyl phosphate. Acetyl-CoA + Orthophosphate <=> CoA + Acetyl phosphate (R00230, EC 2.3.1.8). Catalysed by phosphate acetyltransferase: Bcen2424_4872.
(2) Acetyl phosphate <=> Acetate. ATP + Acetate <=> ADP + Acetyl phosphate (R00315, EC 2.7.2.1). Catalysed by acetate kinase: Bcen2424_4871.

[Further reactions]
* 2-Oxoglutarate + Taurine => L-Glutamate + Sulfoacetaldehyde. Taurine + 2-Oxoglutarate <=> Sulfoacetaldehyde + L-Glutamate (R01684, EC 2.6.1.55). Catalysed by taurine---2-oxoglutarate transaminase: Bcen2424_6399.
* L-Glutamate => 2-Oxoglutarate. L-Glutamate + NAD+ + H2O <=> 2-Oxoglutarate + Ammonia + NADH + H+ (R00243, EC 1.4.1.2). Catalysed by glutamate dehydrogenase: Bcen2424_4683.
* Taurine => 5-L-Glutamyl-taurine. (5-L-Glutamyl)-peptide + Taurine <=> Peptide + 5-L-Glutamyl-taurine (R01687, EC 2.3.2.2). Catalysed by gamma-glutamyltranspeptidase / glutathione hydrolase: Bcen2424_4181, Bcen2424_2673, Bcen2424_2882, Bcen2424_4754, Bcen2424_6219.
* L-Alanine <=> Pyruvate. L-Alanine + NAD+ + H2O <=> Pyruvate + Ammonia + NADH + H+ (R00396, EC 1.4.1.1). Catalysed by alanine dehydrogenase: Bcen2424_4220.

[Modules complete in this genome]
* Phosphate acetyltransferase-acetate kinase pathway, acetyl-CoA => acetate (M00579)
